One subsystem of AGORA2 Serratia liquefaciens ATCC 27592, a genome-scale metabolic model of Serratia liquefaciens ATCC 27592, version 2.01: 3 reactions and 4 genes.

1. Se-Adenosylselenohomocysteine Hydrolase, EC 3.3.1.1
   H2O + Se-Adenosylselenohomocysteine -> Adenosine + Selenohomocysteine  (cytosol)
   Genes: g.210587.CDS.3352 or g.210587.CDS.1275

2. Selanocystathionine Beta-Synthase, EC 4.2.1.22
   Selenohomocysteine + L-serine -> H2O + Selenocystathionine  (cytosol)
   Genes: g.210587.CDS.1210

3. Selenophosphate Synthase, EC 2.7.9.3
   ATP + H2O + Selenide -> AMP + phosphate + Selenophosphate  (cytosol)
   Genes: g.210587.CDS.2881

Subsystem: Selenoamino acid metabolism